NAD de novo biosynthesis IV (anaerobic) in an organism or community that the file does not name
Subsystem of Mada106 (Talon-Jost/SynCom), a genome-scale metabolic model of an organism or community that the file does not name. It holds 6 reactions and 4 genes.

- ATP + Nicotinamide ribonucleotide ⇌ PPi + NAD in the cytosol. ATP:nicotinamide-nucleotide adenylyltransferase (EC 2.7.7.18), encoded by gnl_DSMZ_unitig_0_quiver_consensus_1111379_1111933.
- Iminoaspartate + Glycerone-phosphate → 2 H2O + Phosphate + Quinolinate in the cytosol. glycerone phosphate:iminosuccinate alkyltransferase (cyclizing) (EC 2.5.1.72), encoded by gnl_DSMZ_unitig_0_quiver_consensus_1324620_1323619.
- H+ + PRPP + Quinolinate → PPi + CO2 + Nicotinate ribonucleotide in the cytosol. Nicotinate-nucleotide:pyrophosphate phosphoribosyltransferase (carboxylating) (EC 2.4.2.19), no gene assigned.
- ATP + Nicotinate ribonucleotide ⇌ PPi + Deamido-NAD in the cytosol. ATP:nicotinamide-nucleotide adenylyltransferase (EC 2.7.7.18), encoded by gnl_DSMZ_unitig_0_quiver_consensus_1111379_1111933.
- NH3 + ATP + Deamido-NAD → PPi + 2 H+ + NAD + AMP in the cytosol. deamido-NAD+:ammonia ligase (AMP-forming) (EC 6.3.5.1), encoded by gnl_DSMZ_unitig_0_quiver_consensus_2399074_2400039 or gnl_DSMZ_unitig_0_quiver_consensus_3006259_3008349.
- H2O + ATP + L-Glutamine + Deamido-NAD → PPi + 2 H+ + NAD + L-Glutamate + AMP in the cytosol. Deamido-NAD+:L-glutamine amido-ligase (AMP-forming) (EC 6.3.5.1), encoded by gnl_DSMZ_unitig_0_quiver_consensus_3006259_3008349.

Genes: gnl_DSMZ_unitig_0_quiver_consensus_1111379_1111933, gnl_DSMZ_unitig_0_quiver_consensus_2399074_2400039, gnl_DSMZ_unitig_0_quiver_consensus_3006259_3008349, gnl_DSMZ_unitig_0_quiver_consensus_1324620_1323619